Pathway: Propanoate metabolism - Xenorhabdus bovienii SS-2004
KEGG pathway xbo00640
Organism: Xenorhabdus bovienii SS-2004 (Prokaryotes > Bacteria > Enterobacteria > Xenorhabdus)
Derived from the reference map by orthology, which does not show that the pathway is active here.
Class: Metabolism > Carbohydrate metabolism

Reactions:
Propenoyl-CoA <=> 3-Hydroxypropionyl-CoA. 3-Hydroxypropionyl-CoA <=> Propenoyl-CoA + H2O (R03045, EC 4.2.1.17). Catalysed by enoyl-CoA hydratase: paaF (XBJ1_0122); 3-hydroxyacyl-CoA dehydrogenase / enoyl-CoA hydratase / 3-hydroxybutyryl-CoA epimerase: fadJ (XBJ1_2992); 3-hydroxyacyl-CoA dehydrogenase / enoyl-CoA hydratase / 3-hydroxybutyryl-CoA epimerase / enoyl-CoA isomerase: fadB (XBJ1_0517).
Propanoyl-CoA => (S)-Methylmalonyl-CoA. ATP + Propanoyl-CoA + HCO3- <=> ADP + Orthophosphate + (S)-Methylmalonyl-CoA (R01859, EC 6.4.1.3). Catalysed by acetyl-CoA/propionyl-CoA/long-chain acyl-CoA carboxylase, biotin carboxylase, biotin carboxyl carrier protein: accA (XBJ1_0532).
Oxaloacetate + Propanoyl-CoA <=> 2-Methylcitrate. 2-Methylcitrate + CoA <=> Propanoyl-CoA + Oxaloacetate + H2O (R00931, EC 2.3.3.5). Catalysed by 2-methylcitrate synthase: prpC (XBJ1_1345).
2-Methylcitrate => (Z)-But-2-ene-1,2,3-tricarboxylate. 2-Methylcitrate <=> (Z)-But-2-ene-1,2,3-tricarboxylate + H2O (R04424, EC 4.2.1.79). Catalysed by 2-methylcitrate dehydratase: prpD (XBJ1_1346).
(Z)-But-2-ene-1,2,3-tricarboxylate <=> (2S,3R)-3-Hydroxybutane-1,2,3-tricarboxylate. (2S,3R)-3-Hydroxybutane-1,2,3-tricarboxylate <=> (Z)-But-2-ene-1,2,3-tricarboxylate + H2O (R04425, EC 4.2.1.99). Catalysed by aconitate hydratase 2 / 2-methylisocitrate dehydratase: acnB (XBJ1_3452).
(2S,3R)-3-Hydroxybutane-1,2,3-tricarboxylate <=> Succinate. (2S,3R)-3-Hydroxybutane-1,2,3-tricarboxylate <=> Pyruvate + Succinate (R00409, EC 4.1.3.30). Catalysed by methylisocitrate lyase: prpB (XBJ1_1344).
Propanoyl-CoA <=> Propionyladenylate. Propionyladenylate + CoA <=> AMP + Propanoyl-CoA (R00926, EC 6.2.1.1, 6.2.1.17). Catalysed by acetyl-CoA synthetase: acs (XBJ1_0050); propionyl-CoA synthetase: prpE (XBJ1_1347).
Propionyladenylate <=> Propanoate. ATP + Propanoate <=> Diphosphate + Propionyladenylate (R01354, EC 6.2.1.1, 6.2.1.17). Catalysed by acetyl-CoA synthetase: acs; propionyl-CoA synthetase: prpE.
Propanoyl phosphate <=> Propanoyl-CoA. Propanoyl-CoA + Orthophosphate <=> Propanoyl phosphate + CoA (R00921, EC 2.3.1.8). Catalysed by phosphate acetyltransferase: pta (XBJ1_2935).
2-Oxobutanoate <=> Propanoyl-CoA. 2-Oxobutanoate + CoA <=> Propanoyl-CoA + Formate (R06987, EC 2.3.1.54). Catalysed by formate C-acetyltransferase: pflB (XBJ1_0821).
Enzyme N6-(dihydrolipoyl)lysine => Enzyme N6-(lipoyl)lysine. Enzyme N6-(dihydrolipoyl)lysine + NAD+ <=> Enzyme N6-(lipoyl)lysine + NADH + H+ (R07618, EC 1.8.1.4). Catalysed by dihydrolipoyl dehydrogenase: lpd (XBJ1_3453).
Propanoate <=> Propanoyl phosphate. ATP + Propanoate <=> ADP + Propanoyl phosphate (R01353, EC 2.7.2.1). Catalysed by acetate kinase: ackA (XBJ1_2934).
Propenoyl-CoA => Propanoyl-CoA. Propanoyl-CoA + NADP+ <=> Propenoyl-CoA + NADPH + H+ (R00919, EC 1.3.1.-). Catalysed by acrylyl-CoA reductase (NADPH): yhdH (XBJ1_3800).
beta-Alanine <=> 3-Oxopropanoate. beta-Alanine + 2-Oxoglutarate <=> 3-Oxopropanoate + L-Glutamate (R00908, EC 2.6.1.19). Catalysed by 4-aminobutyrate aminotransferase: goaG (XBJ1_0083).
Acetyl-CoA => Malonyl-CoA. ATP + Acetyl-CoA + HCO3- <=> ADP + Orthophosphate + Malonyl-CoA (R00742, EC 6.4.1.2). Catalysed by acetyl-CoA carboxylase, biotin carboxylase subunit: accC (XBJ1_3797); acetyl-CoA carboxylase carboxyl transferase subunit alpha: accA (XBJ1_0605); acetyl-CoA carboxylase carboxyl transferase subunit beta: accD (XBJ1_2963); acetyl-CoA carboxylase biotin carboxyl carrier protein: accB (XBJ1_3798); acetyl-CoA/propionyl-CoA/long-chain acyl-CoA carboxylase, biotin carboxylase, biotin carboxyl carrier protein: accA.
Succinate <=> Succinyl-CoA. ATP + Succinate + CoA <=> ADP + Orthophosphate + Succinyl-CoA (R00405, EC 6.2.1.5). Catalysed by succinyl-CoA synthetase alpha subunit: sucD (XBJ1_1054); succinyl-CoA synthetase beta subunit: sucC (XBJ1_1055).
Hydroxyacetone => Propane-1,2-diol. Propane-1,2-diol + NAD+ <=> Hydroxyacetone + NADH + H+ (R10717, EC 1.1.1.6). Catalysed by glycerol dehydrogenase: gldA (XBJ1_0544).
(S)-Lactaldehyde <=> Methylglyoxal. (S)-Lactaldehyde + NAD+ <=> Methylglyoxal + NADH + H+ (R10715, EC 1.1.1.6). Catalysed by glycerol dehydrogenase: gldA.

Compounds on the reference map, across all species:
Acetyl-CoA; Succinate; Thiamin diphosphate; Malonyl-CoA; Succinyl-CoA; beta-Alanine; Propanoyl-CoA; 2-Oxobutanoate; Glycerone phosphate; Propanoate; (S)-Lactate; 3-Oxopropanoate; (S)-Lactaldehyde; Propanal; Acrylic acid; Methylglyoxal; Propane-1,2-diol; (S)-Methylmalonyl-CoA; Propynoate; Lactoyl-CoA; Propenoyl-CoA; 3-Hydroxypropanoate; (R)-Methylmalonyl-CoA; Methylmalonate; 2-Methylcitrate; beta-Alanyl-CoA; Propanoyl phosphate; (Z)-But-2-ene-1,2,3-tricarboxylate; (2S,3R)-3-Hydroxybutane-1,2,3-tricarboxylate; Hydroxyacetone; 3-Hydroxypropionyl-CoA; Propane-1-ol; Propionyladenylate; 2-Hydroxybutanoic acid; 3-Oxopropionyl-CoA; (S)-Methylmalonate semialdehyde; Enzyme N6-(lipoyl)lysine; Enzyme N6-(dihydrolipoyl)lysine; 2-(alpha-Hydroxypropyl)thiamine diphosphate; Enzyme N6-(S-propyldihydrolipoyl)lysine; 2-Methyl-trans-aconitate

Modules complete in this genome:
Methylcitrate cycle (M00982)

Related pathways:
Glycolysis / Gluconeogenesis; Citrate cycle (TCA cycle); Glycine, serine and threonine metabolism; Cysteine and methionine metabolism; Valine, leucine and isoleucine degradation; beta-Alanine metabolism; Pyruvate metabolism; C5-Branched dibasic acid metabolism; Pantothenate and CoA biosynthesis
